iCTB272 (ssbio/c_trachomatis): Lipopolysaccharide biosynthesis
Organism: an organism or community that the file does not name
18 reactions and 9 genes.
The model file names no subsystems; reactions are grouped by the subsystem or pathway that their identifiers have in BiGG, VMH, KEGG or MetaCyc, so a group may be only a fragment of its pathway.

1. phosphoenolpyruvate:D-arabinose-5-phosphate C-(1-carboxyvinyl)transferase (phosphate-hydrolysing, 2-carboxy-2-oxoethyl-forming) (rxn02331_c0), EC 4.1.2.16, 2.5.1.55
   H2O + Phosphoenolpyruvate + D-Arabinose5-phosphate → Phosphate + 3-Deoxy-D-manno-octulosonate8-phosphate  (cytosol)
   Genes: CTL0024

2. 3-Deoxy-D-manno-octulosonate-8-phosphate 8-phosphohydrolase (rxn02404_c0), EC 3.1.3.45
   H2O + 3-Deoxy-D-manno-octulosonate8-phosphate → Phosphate + KDO  (cytosol)

3. CTP:3-deoxy-D-manno-octulosonate cytidylyltransferase (rxn02405_c0), EC 2.7.7.38
   CTP + KDO → PPi + H+ + CMP-KDO  (cytosol)
   Genes: CTL0438

4. CMP-3-deoxy-D-manno-oct-2-ulosonate:(KDO)-lipid IVA 3-deoxy-D-manno-oct-2-ulosonate transferase (rxn03439_c0), EC 2.4.99.13
   CMP-KDO + KDO-lipid IV(A) → CMP + H+ + kdo2-lipid iva  (cytosol)

5. Endotoxin Synthesis (lauroyl transferase) (rxn06865_c0), EC 2.3.1.-, 2.3.1.241
   kdo2-lipid iva + Dodecanoyl-ACP → Lauroyl-KDO2-lipid IV(A) + ACP  (cytosol)
   Genes: CTL0268

6. Endotoxin Synthesis (myristoyl transferase) (rxn06848_c0), EC 2.3.1.-
   Lauroyl-KDO2-lipid IV(A) + Myristoyl-ACP → kdo2-lipid a + ACP  (cytosol)

7. CMP-3-deoxy-D-manno-oct-2-ulosonate:lipid IVA 3-deoxy-D-manno-oct-2-ulosonate transferase (rxn03182_c0), EC 2.4.99.12
   CMP-KDO + Lipid IV(A) → CMP + H+ + KDO-lipid IV(A)  (cytosol)

8. (R)-3-Hydroxytetradecanoly-[acyl-carrier-protein]:UDP-N-acetyl-glucosamine 3-O-(3-hydroxytetradecanoyl)transferase (rxn06729_c0), EC 2.3.1.129
   UDP-N-acetylglucosamine + H+ + HMA → UDP-3-O-(beta-hydroxymyristoyl)-N-acetylglucosamine + ACP  (cytosol)
   Genes: CTL0802 or CTL0492

9. UDP-3-O-[(3R)-3-hydroxymyristoyl]-N-acetylglucosamine amidohydrolase (rxn03146_c0), EC 3.5.1.108
   H2O + UDP-3-O-(beta-hydroxymyristoyl)-N-acetylglucosamine ⇌ Acetate + UDP-3-O-(beta-hydroxymyristoyl)-D-glucosamine  (cytosol)
   Genes: CTL0804

10. (3R)-3-hydroxymyristoyl-[acyl-carrier protein]:UDP-3-O-[(3R)-3-hydroxymyristoyl]-alpha-D-glucosamine N-acetyltransferase (rxn06723_c0), EC 2.3.1.191
   UDP-3-O-(beta-hydroxymyristoyl)-D-glucosamine + HMA → UDP-2,3-bis(3-hydroxytetradecanoyl)glucosamine + ACP  (cytosol)
   Genes: CTL0499

11. UDP-2,3-bis(3-hydroxytetradecanoyl)glucosamine:2,3-bis-(3-hydroxytetradecanoyl)-alpha-D-glucosaminyl-1-phosphate 2,3-bis(3-hydroxytetradecanoyl)-glucosaminyltransferase (rxn03159_c0), EC 2.4.1.182
   UDP-2,3-bis(3-hydroxytetradecanoyl)glucosamine + Lipid X ⇌ UDP + Lipid A disaccharide  (cytosol)
   Genes: CTL0675

12. ATP:2,3,2',3'-tetrakis(3-hydroxytetradecanoyl)-D-glucosaminyl-beta-D-1,6-glucosaminyl-alpha-phosphate 4-O'-phosphotransferase (rxn03181_c0), EC 2.7.1.130
   ATP + Lipid A disaccharide → ADP + H+ + Lipid IV(A)  (cytosol)
   Genes: CTL0667

13. UDP-2,3-bis[(3R)-3-hydroxymyristoyl]-alpha-D-glucosamine 2,3-bis[(3R)-3-hydroxymyristoyl]-beta-D-glucosaminyl 1-phosphate phosphohydrolase (rxn03130_c0), EC 3.6.1.54
   H2O + UDP-2,3-bis(3-hydroxytetradecanoyl)glucosamine → 2 H+ + UMP + Lipid X  (cytosol)

14. D-glycero-beta-D-manno-heptose-7-phosphate aldose-ketose-isomerase (rxn03917_c0), EC 5.3.1.28
   Sedoheptulose7-phosphate → D-Glycero-D-manno-heptose7-phosphate  (cytosol)

15. ATP:D-glycero-beta-D-manno-heptose 7-phosphate 1-phosphotransferase (rxn03918_c0), EC 2.7.1.167
   ATP + D-Glycero-D-manno-heptose7-phosphate → ADP + H+ + D-Glycero-D-manno-heptose1-7-bisphosphate  (cytosol)

16. D-glycero-beta-D-manno-heptose 1,7-bisphosphate 7-phosphohydrolase (rxn03919_c0), EC 3.1.3.82
   H2O + D-Glycero-D-manno-heptose1-7-bisphosphate → Phosphate + D-Glycero-D-manno-heptose1-phosphate  (cytosol)

17. ATP:D-glycero-beta-D-manno-heptose 1-phosphate adenylyltransferase (rxn03916_c0), EC 2.7.7.70
   ATP + D-Glycero-D-manno-heptose1-phosphate → PPi + ADP-D-glycero-D-manno-heptose  (cytosol)

18. ADP-D-glycero-D-manno-heptose 6-epimerase (rxn03511_c0), EC 5.1.3.20
   ADP-D-glycero-D-manno-heptose → ADP-L-glycero-D-manno-heptose  (cytosol)